A KEGG organism pathway
Organism: Halomonas sp. FeN2 (Prokaryotes > Bacteria > other Gammaproteobacteria > Halomonas)
The steps and any description are KEGG's general ones. This genome's genes are matched to them by orthology.
Only part of this genome's gene assignments is listed here.

Reaction sequence 1:
Step 1: 5-Phospho-alpha-D-ribose 1-diphosphate + L-Glutamine => 5-Phosphoribosylamine. 5-Phosphoribosylamine + Diphosphate + L-Glutamate <=> L-Glutamine + 5-Phospho-alpha-D-ribose 1-diphosphate + H2O (R01072, EC 2.4.2.14). Catalysed by amidophosphoribosyltransferase: purF (KF947_21645).
Step 2: 5-Phosphoribosylamine => 5'-Phosphoribosylglycinamide. ATP + 5-Phosphoribosylamine + Glycine <=> ADP + Orthophosphate + 5'-Phosphoribosylglycinamide (R04144, EC 6.3.4.13). Catalysed by phosphoribosylamine---glycine ligase: purD (KF947_03670).
Step 3: 5'-Phosphoribosylglycinamide => 5'-Phosphoribosyl-N-formylglycinamide. 10-Formyltetrahydrofolate + 5'-Phosphoribosylglycinamide <=> Tetrahydrofolate + 5'-Phosphoribosyl-N-formylglycinamide (R04325, EC 2.1.2.2). Catalysed by phosphoribosylglycinamide formyltransferase 1: purN (KF947_21715).
Step 4: 5'-Phosphoribosyl-N-formylglycinamide => 2-(Formamido)-N1-(5'-phosphoribosyl)acetamidine. ATP + 5'-Phosphoribosyl-N-formylglycinamide + L-Glutamine + H2O <=> ADP + Orthophosphate + 2-(Formamido)-N1-(5'-phosphoribosyl)acetamidine + L-Glutamate (R04463, EC 6.3.5.3). Catalysed by phosphoribosylformylglycinamidine synthase: purL (KF947_06480).
Step 5: 2-(Formamido)-N1-(5'-phosphoribosyl)acetamidine => Aminoimidazole ribotide. ATP + 2-(Formamido)-N1-(5'-phosphoribosyl)acetamidine <=> ADP + Orthophosphate + Aminoimidazole ribotide (R04208, EC 6.3.3.1). Catalysed by phosphoribosylformylglycinamidine cyclo-ligase: purM (KF947_21720).
Step 6: Aminoimidazole ribotide => 5-Carboxyamino-1-(5-phospho-D-ribosyl)imidazole. ATP + Aminoimidazole ribotide + HCO3- <=> ADP + Orthophosphate + 5-Carboxyamino-1-(5-phospho-D-ribosyl)imidazole (R07404, EC 6.3.4.18). Catalysed by 5-(carboxyamino)imidazole ribonucleotide synthase: KF947_03980.
Step 7: 5-Carboxyamino-1-(5-phospho-D-ribosyl)imidazole <=> 1-(5-Phospho-D-ribosyl)-5-amino-4-imidazolecarboxylate (R07405, EC 5.4.99.18). Catalysed by 5-(carboxyamino)imidazole ribonucleotide mutase: purE (KF947_03985).
Step 8: 1-(5-Phospho-D-ribosyl)-5-amino-4-imidazolecarboxylate <=> 1-(5'-Phosphoribosyl)-5-amino-4-(N-succinocarboxamide)-imidazole. ATP + 1-(5-Phospho-D-ribosyl)-5-amino-4-imidazolecarboxylate + L-Aspartate <=> ADP + Orthophosphate + 1-(5'-Phosphoribosyl)-5-amino-4-(N-succinocarboxamide)-imidazole (R04591, EC 6.3.2.6). Catalysed by phosphoribosylaminoimidazole-succinocarboxamide synthase: purC (KF947_06405).
Step 9: 1-(5'-Phosphoribosyl)-5-amino-4-(N-succinocarboxamide)-imidazole <=> 1-(5'-Phosphoribosyl)-5-amino-4-imidazolecarboxamide. 1-(5'-Phosphoribosyl)-5-amino-4-(N-succinocarboxamide)-imidazole <=> Fumarate + 1-(5'-Phosphoribosyl)-5-amino-4-imidazolecarboxamide (R04559, EC 4.3.2.2). Catalysed by adenylosuccinate lyase: purB (KF947_18210).
Step 10: 1-(5'-Phosphoribosyl)-5-amino-4-imidazolecarboxamide => 1-(5'-Phosphoribosyl)-5-formamido-4-imidazolecarboxamide. 10-Formyltetrahydrofolate + 1-(5'-Phosphoribosyl)-5-amino-4-imidazolecarboxamide <=> Tetrahydrofolate + 1-(5'-Phosphoribosyl)-5-formamido-4-imidazolecarboxamide (R04560, EC 2.1.2.3). Catalysed by phosphoribosylaminoimidazolecarboxamide formyltransferase / IMP cyclohydrolase: purH (KF947_21430).
Step 11: 1-(5'-Phosphoribosyl)-5-formamido-4-imidazolecarboxamide <=> IMP. IMP + H2O <=> 1-(5'-Phosphoribosyl)-5-formamido-4-imidazolecarboxamide (R01127, EC 3.5.4.10). Catalysed by phosphoribosylaminoimidazolecarboxamide formyltransferase / IMP cyclohydrolase: purH.

Reaction sequence 2 (genes listed for only part of it):
Step 1: AMP => IMP. Reaction R00181.
Step 2: IMP => Inosine. IMP + H2O <=> Inosine + Orthophosphate (R01126, EC 3.1.3.5, 3.1.3.-). Catalysed by 5'/3'-nucleotidase: surE (KF947_05500); GMP/IMP 5'-nucleotidase: yrfG (KF947_18895).
Step 3: From the substrate of step 1: AMP => Adenosine. AMP + H2O <=> Adenosine + Orthophosphate (R00183, EC 3.1.3.5). Catalysed by 5'/3'-nucleotidase: surE.
Step 4: Adenosine => Inosine. Adenosine + H2O <=> Inosine + Ammonia (R01560, EC 3.5.4.4). Catalysed by purine-nucleoside/S-methyl-5'-thioadenosine phosphorylase / adenosine deaminase: pgeF (KF947_07000).
Step 5: Inosine <=> Hypoxanthine. Inosine + Orthophosphate <=> Hypoxanthine + alpha-D-Ribose 1-phosphate (R01863, EC 2.4.2.1). Catalysed by purine-nucleoside phosphorylase: deoD (KF947_17055); purine-nucleoside/S-methyl-5'-thioadenosine phosphorylase / adenosine deaminase: pgeF.
Step 6: Hypoxanthine => Xanthine. Hypoxanthine + NAD+ + H2O <=> Xanthine + NADH + H+ (R01768, EC 1.17.1.4). Catalysed by xanthine dehydrogenase YagR molybdenum-binding subunit: KF947_10245; xanthine dehydrogenase YagS FAD-binding subunit: KF947_10250; xanthine dehydrogenase small subunit: xdhA (KF947_00045); xanthine dehydrogenase large subunit: xdhB (KF947_00040); xanthine dehydrogenase YagT iron-sulfur-binding subunit: paoA (KF947_10255).
Step 7: Xanthine => Urate. Xanthine + NAD+ + H2O <=> Urate + NADH + H+ (R02103, EC 1.17.1.4). Catalysed by xanthine dehydrogenase YagR molybdenum-binding subunit: KF947_10245; xanthine dehydrogenase YagS FAD-binding subunit: KF947_10250; xanthine dehydrogenase small subunit: xdhA; xanthine dehydrogenase large subunit: xdhB; xanthine dehydrogenase YagT iron-sulfur-binding subunit: paoA.

Reaction sequence 3:
Step 1: IMP => Xanthosine 5'-phosphate. IMP + NAD+ + H2O <=> Xanthosine 5'-phosphate + NADH + H+ (R01130, EC 1.1.1.205). Catalysed by IMP dehydrogenase: guaB (KF947_15570).
Step 2: Xanthosine 5'-phosphate => GMP. ATP + Xanthosine 5'-phosphate + Ammonia <=> AMP + Diphosphate + GMP (R01230, EC 6.3.5.2). Catalysed by GMP synthase (glutamine-hydrolysing): guaA (KF947_15575), KF947_16985. Alternatively: ATP + Xanthosine 5'-phosphate + L-Glutamine + H2O <=> AMP + Diphosphate + GMP + L-Glutamate (R01231, EC 6.3.5.2). Catalysed by GMP synthase (glutamine-hydrolysing): guaA, KF947_16985.
Step 3: GMP <=> GDP. ATP + GMP <=> ADP + GDP (R00332, EC 2.7.4.8). Catalysed by guanylate kinase: gmk (KF947_11210).
Step 4: GDP <=> GTP. ATP + GDP <=> ADP + GTP (R00330, EC 2.7.4.6). Catalysed by nucleoside-diphosphate kinase: ndk (KF947_14925).

Reaction sequence 4:
Step 1: IMP => N6-(1,2-Dicarboxyethyl)-AMP. GTP + IMP + L-Aspartate <=> GDP + Orthophosphate + N6-(1,2-Dicarboxyethyl)-AMP (R01135, EC 6.3.4.4). Catalysed by adenylosuccinate synthase: KF947_19755.
Step 2: N6-(1,2-Dicarboxyethyl)-AMP => AMP. N6-(1,2-Dicarboxyethyl)-AMP <=> Fumarate + AMP (R01083, EC 4.3.2.2). Catalysed by adenylosuccinate lyase: purB.
Step 3: AMP <=> ADP. ATP + AMP <=> 2 ADP (R00127, EC 2.7.4.3). Catalysed by adenylate kinase: adk (KF947_06370).
Step 4: ADP <=> ATP. ATP + NDP <=> ADP + Nucleoside triphosphate (R00331, EC 2.7.4.6). Catalysed by nucleoside-diphosphate kinase: ndk.

Reaction sequence 5:
Step 1: ADP => dADP. dADP + Thioredoxin disulfide + H2O <=> Thioredoxin + ADP (R02017, EC 1.17.4.1). Catalysed by ribonucleoside-diphosphate reductase alpha chain: KF947_12255, nrdE (KF947_20365); ribonucleoside-diphosphate reductase beta chain: nrdF (KF947_20370).
Step 2: dADP <=> dATP. ATP + dADP <=> ADP + dATP (R01137, EC 2.7.4.6). Catalysed by nucleoside-diphosphate kinase: ndk.
Step 3: New starting compound: GDP => dGDP. dGDP + Thioredoxin disulfide + H2O <=> GDP + Thioredoxin (R02019, EC 1.17.4.1). Catalysed by ribonucleoside-diphosphate reductase alpha chain: KF947_12255, nrdE; ribonucleoside-diphosphate reductase beta chain: nrdF.
Step 4: dGDP <=> dGTP. ATP + dGDP <=> ADP + dGTP (R01857, EC 2.7.4.6). Catalysed by nucleoside-diphosphate kinase: ndk.
Step 5: New starting compound: CDP => dCDP. dCDP + Thioredoxin disulfide + H2O <=> Thioredoxin + CDP (R02024, EC 1.17.4.1). Catalysed by ribonucleoside-diphosphate reductase alpha chain: KF947_12255, nrdE; ribonucleoside-diphosphate reductase beta chain: nrdF.
Step 6: dCDP => dCTP. ATP + dCDP <=> ADP + dCTP (R02326, EC 2.7.4.6). Catalysed by nucleoside-diphosphate kinase: ndk.
Step 7: New starting compound: UDP => dUDP. dUDP + Thioredoxin disulfide + H2O <=> Thioredoxin + UDP (R02018, EC 1.17.4.1). Catalysed by ribonucleoside-diphosphate reductase alpha chain: KF947_12255, nrdE; ribonucleoside-diphosphate reductase beta chain: nrdF.
Step 8: dUDP => dUTP. ATP + dUDP <=> ADP + dUTP (R02331, EC 2.7.4.6). Catalysed by nucleoside-diphosphate kinase: ndk.

Reaction sequence 6:
Step 1: GMP => Guanosine. GMP + H2O <=> Guanosine + Orthophosphate (R01227, EC 3.1.3.5, 3.1.3.-). Catalysed by 5'/3'-nucleotidase: surE; GMP/IMP 5'-nucleotidase: yrfG.
Step 2: Guanosine <=> Guanine. Guanosine + Orthophosphate <=> Guanine + alpha-D-Ribose 1-phosphate (R02147, EC 2.4.2.1). Catalysed by purine-nucleoside phosphorylase: deoD; purine-nucleoside/S-methyl-5'-thioadenosine phosphorylase / adenosine deaminase: pgeF.
Step 3: Guanine => Xanthine. Guanine + H2O <=> Xanthine + Ammonia (R01676, EC 3.5.4.3). Catalysed by guanine deaminase: guaD (KF947_00030).
Step 4: Xanthine => Urate. Reaction R02103 (KF947_10245, KF947_10250, xdhA, xdhB, paoA), as in step 7 of reaction sequence 2.

Reaction sequence 7 (genes listed for only part of it):
Step 1: Xanthine => Urate. Reaction R02103 (KF947_10245, KF947_10250, xdhA, xdhB, paoA), as in step 7 of reaction sequence 2.
Step 2: Urate => 5-Hydroxyisourate. Reaction R02106 or R09514.
Step 3: 5-Hydroxyisourate => 5-Hydroxy-2-oxo-4-ureido-2,5-dihydro-1H-imidazole-5-carboxylate. 5-Hydroxyisourate + H2O <=> 5-Hydroxy-2-oxo-4-ureido-2,5-dihydro-1H-imidazole-5-carboxylate (R06601, EC 3.5.2.17). Catalysed by 5-hydroxyisourate hydrolase: uraH (KF947_06155).
Step 4: 5-Hydroxy-2-oxo-4-ureido-2,5-dihydro-1H-imidazole-5-carboxylate => (S)-Allantoin. 5-Hydroxy-2-oxo-4-ureido-2,5-dihydro-1H-imidazole-5-carboxylate <=> (S)-Allantoin + CO2 (R06604, EC 4.1.1.97). Catalysed by 2-oxo-4-hydroxy-4-carboxy-5-ureidoimidazoline decarboxylase: uraD (KF947_06160).
Step 5: (S)-Allantoin <=> Allantoate. (S)-Allantoin + H2O <=> Allantoate (R02425, EC 3.5.2.5). Catalysed by allantoinase: puuE (KF947_06090).
Step 6: Allantoate <=> Urea. Reaction R02422.

Further reactions:
- D-Ribose 5-phosphate => 5-Phospho-alpha-D-ribose 1-diphosphate. ATP + D-Ribose 5-phosphate <=> AMP + 5-Phospho-alpha-D-ribose 1-diphosphate (R01049, EC 2.7.6.1). Catalysed by ribose-phosphate pyrophosphokinase: KF947_04370.
- 1-(5'-Phosphoribosyl)-5-amino-4-imidazolecarboxamide <=> 5-Amino-4-imidazolecarboxyamide. 1-(5'-Phosphoribosyl)-5-amino-4-imidazolecarboxamide + Diphosphate <=> 5-Amino-4-imidazolecarboxyamide + 5-Phospho-alpha-D-ribose 1-diphosphate (R04378, EC 2.4.2.7). Catalysed by adenine phosphoribosyltransferase: KF947_21790.
- AMP => Adenine. AMP + H2O <=> Adenine + D-Ribose 5-phosphate (R00182, EC 3.2.2.4). Catalysed by pyrimidine/purine-5'-nucleotide nucleosidase: KF947_01145.
- Adenine => Hypoxanthine. Adenine + H2O <=> Hypoxanthine + Ammonia (R01244, EC 3.5.4.2). Catalysed by adenine deaminase: KF947_22005.
- Hypoxanthine => IMP. IMP + Diphosphate <=> Hypoxanthine + 5-Phospho-alpha-D-ribose 1-diphosphate (R01132, EC 2.4.2.8). Catalysed by hypoxanthine phosphoribosyltransferase: KF947_21865.
- Adenine <=> Deoxyadenosine. Deoxyadenosine + Orthophosphate <=> Adenine + 2-Deoxy-D-ribose 1-phosphate (R02557, EC 2.4.2.1). Catalysed by purine-nucleoside phosphorylase: deoD.
- dAMP <=> dADP. ATP + dAMP <=> ADP + dADP (R01547, EC 2.7.4.3). Catalysed by adenylate kinase: adk.
- dAMP <=> Deoxyadenosine. dAMP + H2O <=> Deoxyadenosine + Orthophosphate (R02088, EC 3.1.3.5). Catalysed by 5'/3'-nucleotidase: surE.
- Deoxyinosine <=> Hypoxanthine. Deoxyinosine + Orthophosphate <=> Hypoxanthine + 2-Deoxy-D-ribose 1-phosphate (R02748, EC 2.4.2.1). Catalysed by purine-nucleoside phosphorylase: deoD.
- AMP <=> Adenine. AMP + Diphosphate <=> Adenine + 5-Phospho-alpha-D-ribose 1-diphosphate (R00190, EC 2.4.2.7). Catalysed by adenine phosphoribosyltransferase: KF947_21790.
- Adenosine <=> Adenine. Adenosine + Orthophosphate <=> Adenine + alpha-D-Ribose 1-phosphate (R01561, EC 2.4.2.1). Catalysed by purine-nucleoside phosphorylase: deoD; purine-nucleoside/S-methyl-5'-thioadenosine phosphorylase / adenosine deaminase: pgeF.
- Xanthine => Xanthosine 5'-phosphate. Xanthosine 5'-phosphate + Diphosphate <=> Xanthine + 5-Phospho-alpha-D-ribose 1-diphosphate (R02142, EC 2.4.2.22, 2.4.2.8). Catalysed by hypoxanthine phosphoribosyltransferase: KF947_21865; xanthine phosphoribosyltransferase: gpt (KF947_21795).
- Xanthosine 5'-phosphate => Xanthosine. Xanthosine 5'-phosphate + H2O <=> Xanthosine + Orthophosphate (R02719, EC 3.1.3.5). Catalysed by 5'/3'-nucleotidase: surE.
- Xanthosine <=> Xanthine. Xanthosine + Orthophosphate <=> Xanthine + alpha-D-Ribose 1-phosphate (R02297, EC 2.4.2.1). Catalysed by purine-nucleoside phosphorylase: deoD.
- (S)-Allantoin <=> (R)(-)-Allantoin (R03925, EC 5.1.99.3). Catalysed by allantoin racemase: KF947_06095.
- Allantoate => (S)-Ureidoglycine. Allantoate + H2O <=> (S)-Ureidoglycine + Ammonia + CO2 (R02423, EC 3.5.3.9). Catalysed by allantoate deiminase: KF947_08265.
- (S)-Ureidoglycine => (S)-Ureidoglycolate. (S)-Ureidoglycine + H2O <=> (S)-Ureidoglycolate + Ammonia (R05554, EC 3.5.3.26). Catalysed by (S)-ureidoglycine aminohydrolase: KF947_06055.
- (S)-Ureidoglycolate <=> Urea + Glyoxylate. (S)-Ureidoglycolate <=> Glyoxylate + Urea (R00776, EC 4.3.2.3). Catalysed by ureidoglycolate lyase: KF947_06050.
- Urea => HCO3- + Ammonia. Urea + 2 H2O <=> HCO3- + 2 Ammonia (R13420, EC 3.5.1.5). Catalysed by urease subunit alpha: ureC (KF947_09745); urease subunit beta: KF947_09750; urease subunit gamma: KF947_09755.
- Oxamate => Oxalate + Ammonia. Oxamate + H2O <=> Oxalate + Ammonia (R11617, EC 3.5.1.126). Catalysed by oxamate amidohydrolase: ggt (KF947_15675), KF947_18355.
- P1,P4-Bis(5'-adenosyl)tetraphosphate => ADP. P1,P4-Bis(5'-adenosyl)tetraphosphate + H2O <=> 2 ADP (R00125, EC 3.6.1.41). Catalysed by bis(5'-nucleosyl)-tetraphosphatase (symmetrical): KF947_05405.
- ATP => AMP. ATP + H2O <=> AMP + Diphosphate (R00087, EC 3.6.1.9). Catalysed by nucleoside triphosphate diphosphatase: mazG (KF947_20515).
- 3',5'-Cyclic AMP => AMP. 3',5'-Cyclic AMP + H2O <=> AMP (R00191, EC 3.1.4.53). Catalysed by 3',5'-cyclic-AMP phosphodiesterase: KF947_02030, KF947_14020, KF947_19495.
- ATP => dATP. ATP + Formate <=> dATP + CO2 + H2O (R11634, EC 1.1.98.6). Catalysed by ribonucleoside-triphosphate reductase (formate): KF947_01260.
- Guanine => GMP. GMP + Diphosphate <=> Guanine + 5-Phospho-alpha-D-ribose 1-diphosphate (R01229, EC 2.4.2.22, 2.4.2.8). Catalysed by hypoxanthine phosphoribosyltransferase: KF947_21865; xanthine phosphoribosyltransferase: gpt.
- dGTP => dGMP. dGTP + H2O <=> dGMP + Diphosphate (R01855, EC 3.6.1.-). Catalysed by XTP/dITP diphosphohydrolase: rdgB (KF947_11550).
- dGMP <=> Deoxyguanosine. dGMP + H2O <=> Deoxyguanosine + Orthophosphate (R01968, EC 3.1.3.5). Catalysed by 5'/3'-nucleotidase: surE.
- dGMP <=> dGDP. ATP + dGMP <=> ADP + dGDP (R02090, EC 2.7.4.8). Catalysed by guanylate kinase: gmk.
- N6-Succino-2-amino-2'-deoxyadenylate => dZMP. N6-Succino-2-amino-2'-deoxyadenylate <=> dZMP + Fumarate (R12851, EC 4.3.2.2). Catalysed by adenylosuccinate lyase: purB.
- dZMP => dZDP. dZMP + ATP <=> dZDP + ADP (R12852, EC 2.7.4.8). Catalysed by guanylate kinase: gmk.
- dZDP => dZTP. dZDP + ATP <=> dZTP + ADP (R12853, EC 2.7.4.6). Catalysed by nucleoside-diphosphate kinase: ndk.
- Deoxyguanosine <=> Guanine. Deoxyguanosine + Orthophosphate <=> Guanine + 2-Deoxy-D-ribose 1-phosphate (R01969, EC 2.4.2.1). Catalysed by purine-nucleoside phosphorylase: deoD.
- dGTP => Deoxyguanosine. dGTP + H2O <=> Deoxyguanosine + Triphosphate (R01856, EC 3.1.5.1). Catalysed by dGTPase: KF947_11805.
- GTP => GMP. GTP + H2O <=> GMP + Diphosphate (R00426, EC 3.6.1.9). Catalysed by nucleoside triphosphate diphosphatase: mazG.
- GTP => Guanosine 3'-diphosphate 5'-triphosphate. ATP + GTP <=> AMP + Guanosine 3'-diphosphate 5'-triphosphate (R00429, EC 2.7.6.5). Catalysed by GTP pyrophosphokinase: relA (KF947_20510); GTP diphosphokinase / guanosine-3',5'-bis(diphosphate) 3'-diphosphatase: KF947_11200.
- Guanosine 3'-diphosphate 5'-triphosphate <=> Guanosine 3',5'-bis(diphosphate). Guanosine 3'-diphosphate 5'-triphosphate + H2O <=> Guanosine 3',5'-bis(diphosphate) + Orthophosphate (R03409, EC 3.6.1.11, 3.6.1.40). Catalysed by exopolyphosphatase / guanosine-5'-triphosphate,3'-diphosphate pyrophosphatase: ppx (KF947_14385).
- Guanosine 3',5'-bis(diphosphate) <=> GDP. Guanosine 3',5'-bis(diphosphate) + H2O <=> GDP + Diphosphate (R00336, EC 3.1.7.2). Catalysed by GTP diphosphokinase / guanosine-3',5'-bis(diphosphate) 3'-diphosphatase: KF947_11200.
- GTP => dGTP. GTP + Formate <=> dGTP + CO2 + H2O (R11633, EC 1.1.98.6). Catalysed by ribonucleoside-triphosphate reductase (formate): KF947_01260.
- IDP <=> ITP. ATP + IDP <=> ADP + ITP (R00722, EC 2.7.4.6). Catalysed by nucleoside-diphosphate kinase: ndk.
- ITP => IMP. ITP + H2O <=> IMP + Diphosphate (R00720, EC 3.6.1.66). Catalysed by XTP/dITP diphosphohydrolase: rdgB; nucleoside triphosphate diphosphatase: mazG.
- ADP-ribose => D-Ribose 5-phosphate. ADP-ribose + H2O <=> AMP + D-Ribose 5-phosphate (R01054, EC 3.6.1.13, 3.6.1.-). Catalysed by ADP-ribose diphosphatase: KF947_19485; ADP compounds hydrolase: nudE (KF947_18890).
- alpha-D-Ribose 1-phosphate <=> D-Ribose 5-phosphate (R01057, EC 5.4.2.2, 5.4.2.7). Catalysed by phosphoglucomutase: pgm (KF947_19120); phosphopentomutase: KF947_17060; phosphomannomutase / phosphoglucomutase: KF947_14195.
- XTP => Xanthosine 5'-phosphate. XTP + H2O <=> Xanthosine 5'-phosphate + Diphosphate (R02720, EC 3.6.1.66). Catalysed by XTP/dITP diphosphohydrolase: rdgB.
- dIDP <=> dITP. ATP + dIDP <=> ADP + dITP (R03530, EC 2.7.4.6). Catalysed by nucleoside-diphosphate kinase: ndk.
- dITP => 2'-Deoxyinosine 5'-phosphate. dITP + H2O <=> 2'-Deoxyinosine 5'-phosphate + Diphosphate (R03531, EC 3.6.1.66). Catalysed by XTP/dITP diphosphohydrolase: rdgB.
- 3'-AMP => Adenosine. 3'-AMP + H2O <=> Adenosine + Orthophosphate (R01562, EC 3.1.3.6). Catalysed by 5'/3'-nucleotidase: surE.
- Guanosine 3'-phosphate => Guanosine. Guanosine 3'-phosphate + H2O <=> Guanosine + Orthophosphate (R02148, EC 3.1.3.6). Catalysed by 5'/3'-nucleotidase: surE.
- Sulfate => Adenylyl sulfate. ATP + Sulfate <=> Diphosphate + Adenylyl sulfate (R00529, EC 2.7.7.4). Catalysed by sulfate adenylyltransferase subunit 1: cysN (KF947_19505); sulfate adenylyltransferase subunit 2: cysD (KF947_19500).

This pathway is Purine metabolism - Halomonas sp. FeN2.
KEGG pathway hafn00230
Class: Metabolism > Nucleotide metabolism

Modules complete in this genome:
- De novo purine biosynthesis, PRPP + glutamine => IMP (M00048)
- Adenine ribonucleotide biosynthesis, IMP => ADP,ATP (M00049)
- Guanine ribonucleotide biosynthesis, IMP => GDP,GTP (M00050)
- Deoxyribonucleotide biosynthesis, ADP/GDP/CDP/UDP => dATP/dGTP/dCTP/dUTP (M00053)
- PRPP biosynthesis, ribose-5P => PRPP (M00005)
- Guanine ribonucleotide degradation, GMP => Urate (M00959)
- Adenine ribonucleotide degradation, AMP => Urate (M00958)
